Reactions with no subsystem in Helicobacter pylori Gambia94 24
Subsystem of AGORA2 Helicobacter pylori Gambia94 24, a genome-scale metabolic model of Helicobacter pylori Gambia94 24, version 2.01. It holds 1 reaction.

reaction | equation | compartment | EC | gene rule | PMID
bio1 | 0.0030965 10-Formyltetrahydrofolate + 0.0030965 2-Demethylmenaquinone 8 + 0.0030965 5-Methyltetrahydrofolate + 0.0030965 acyl carrier protein + 0.025011 Peptidoglycan polymer (n subunits) + 0.0030965 Adenosylcobalamin + 0.42793 L-alanine + 0.0030965 S-Adenosyl-L-methionine + 0.2467 L-arginine + 0.20083 L-asparagine + 0.20083 L-aspartate + 40.1102 ATP + 0.0030965 calcium(2+) + 0.0030965 Chloride + 0.010648 cardiolipin (tetraoctadecanoyl, n-C18:0) + 0.010648 cardiolipin (14-methyl-hexadecanoyl, anteiso-C17) + 0.010648 cardiolipin (15-methyl-hexadecanoyl, iso-C17) + 0.0030965 CoA + 0.0030965 Co2+ + 0.025011 core oligosaccharide lipid A + 0.084104 CTP + 0.0030965 Cu2+ + 0.076147 L-cysteine + 0.019515 dATP + 0.01253 dCTP + 0.01253 dGTP + DNA replication + 0.02504 dTDP-L-rhamnose + 0.019515 dTTP + 0.0030965 FAD + 0.0030965 Fe2+ + 0.0030965 Fe3+ + 0.21909 L-glutamine + 0.21909 L-glutamate + 0.50987 Glycine + 0.0030965 Reduced glutathione + 0.13541 GTP + 35.5403 H2O + 0.079264 L-histidine + 0.2418 L-isoleucine + 0.0030965 potassium + 0.02504 KDO(2)-lipid IV(A) with laurate + 0.37539 L-leucine + 0.28544 L-lysine + 0.1278 L-methionine + 0.0030965 magnesium + 0.0030965 Mn2+ + 0.0030965 Menaquinone 8 + 0.0030965 NAD+ + 0.0030965 NADP+ + 0.010648 phosphatidylethanolamine (dioctadecanoyl, n-C18:0) + 0.010648 Phosphatidylethanolamine (14-methyl-hexadecanoyl, anteiso-C17) + 0.010648 Phosphatidylethanolamine (15-methyl-hexadecanoyl, iso-C17) + 0.010648 Phosphatidylglycerol (dioctadecanoyl, n-C18:0) + 0.010648 Phosphatidylglycerol (14-methyl-hexadecanoyl, anteiso-C17) + 0.010648 Phosphatidylglycerol (15-methyl-hexadecanoyl, iso-C17) + 0.15452 L-phenylalanine + 0.0030965 Protoheme + 0.18435 L-proline + Protein biosynthesis + 0.0030965 Putrescine + 0.0030965 Pyridoxal 5-phosphate + 0.0030965 Ubiquinone-8 + 0.0030965 Riboflavin + RNA transcription + 0.17946 L-serine + 0.0030965 Siroheme + 0.0030965 sulfate + 0.0030965 Spermidine + 0.0030965 5,6,7,8-Tetrahydrofolate + 0.0030965 Thiamine diphosphate + 0.21107 L-threonine + 0.047202 L-tryptophan + 0.12068 L-tyrosine + 0.025011 Undecaprenyl diphosphate + 0.090832 UTP + 0.35223 L-valine + 0.0030965 Zinc -> 0.025011 Peptidoglycan polymer (n-1 subunits) + 40 ADP + 0.0030965 apoprotein + Produced biomass + 0.0030965 Cobinamide + 0.0030965 5,6-Dimethylbenzimidazole + 40 H+ + 39.9969 phosphate + 0.48461 Diphosphate | cytoplasm | - | - | -